Organism: Saccharomyces cerevisiae
Category: Metabolite Pathway / Metabolic

Description:
The biosynthesis of cardiolipin (CL) begins in the endoplasmic reticulum. Glycerone phosphate interacts with an NADPH resulting in the release of NADP and glycerol 3-phosphate. Glycerol 3-phosphate reacts with glycerol-3-phosphate O-acyltransferase resulting in the release of 1-acyl-sn-glycerol 3-phosphate (lysophosphatidic acid or LysoPA). The resulting compound reacts with an acyl-CoA via lysophosphatidate acyltransferase, resulting in the release of a phosphatidic acid (PA or 1,2-diacyl-sn-glycerol 3-phosphate). Phosphatidic acid is transported to the mitochondrial outer membrane. Once in, it gets transported into the mitochondrial inner membrane. The phosphatidic acid reacts with cytidine triphosphate through a phosphatidate cytidyltransferase resulting in the release of a CDP-diacylglycerol (CDP-DG). The resulting compound reacts with a glycerol 3-phosphate through a CDP-diacylglycerol-glycerol-3-phosphate 3-phosphatidyltransferase resulting in the release of cytidine monophosphate and phosphatidylglycerophosphate (PGP). PGP reacts with phosphatidylglycerophosphatase GEP4 resulting in the release of phosphatidylglycerol (PG). PG reacts with a CDP-DG through a cardiolipin synthase resulting in the release of CL and cytidine monophosphate. Cardiolipin remodelling begins with the removal of an acyl chain to form 1-monolysocardiolipin (1-MLCL) via the lipase Cld1p. This is followed by the enzyme Taz1p transferring an acyl chain from a phospholipid (e.g. phosphatidylcholine) to reform cardiolipin.

Reactions and transport:
1. Hydrogen Ion + Glycerone phosphate + NADPH => NADP + Glycerol 3-phosphate
2. (2E)-Hexadecenoyl-CoA + Glycerol 3-phosphate => Coenzyme A + 1-palmitoylglycerol 3-phosphate; enzyme: Glycerol-3-phosphate O-acyltransferase (GPT2, SCT1)
3. Palmityl-CoA + 1-palmitoylglycerol 3-phosphate => Coenzyme A + PA(10:0/15:1(11Z)); enzyme: oleoyl-CoA: lysophosphatidate acyltransferase (LOA1, ALE1, TGL4, SLC1, TGL5)
4. Transport: PA(10:0/15:1(11Z)) [Mitochondrial Outer Membrane] => PA(10:0/15:1(11Z)) [Inner Membrane]; transporter: Ups1/Mdm35p heterodimer (UPS1, MDM35)
5. Transport: PA(10:0/15:1(11Z)) [Endoplasmic Reticulum] => PA(10:0/15:1(11Z)) [Mitochondrial Outer Membrane]; transporter: ERMES COMPLEX (MMM1, MDM12, MDM10, MDM34)
6. Cytidine triphosphate + Hydrogen Ion + PA(10:0/15:1(11Z)) => Pyrophosphate + CDP-DG(10:0/15:1(11Z)); enzyme: Phosphatidate cytidylyltransferase (CDS1, TAM41); EC 2.7.7.41
7. Glycerol 3-phosphate + CDP-DG(10:0/15:1(11Z)) => Cytidine monophosphate + PGP(16:0/16:0) + Hydrogen Ion; enzyme: CDP-diacylglycerol--glycerol-3-phosphate 3-phosphatidyltransferase (PGS1); EC 2.7.8.5
8. Water + PGP(16:0/16:0) => PG(16:0/16:0) + Phosphate; enzyme: Phosphatidylglycerophosphatase GEP4, mitochondrial (GEP4); EC 3.1.3.27
9. PG(16:0/16:0) + CDP-DG(16:1(9Z)/23:1(11Z)) => Cytidine monophosphate + Hydrogen Ion + CL(10:0/15:1(11Z)/16:1(9Z)/23:1(11Z)); enzyme: Cardiolipin synthase (CMP-forming) (CRD1); EC 2.7.8.41
10. CL(10:0/15:1(11Z)/16:1(9Z)/23:1(11Z)) => CL(10:0/15:1(11Z)/16:1(9Z)/23:1(11Z)) (the change is not specified)
11. CL(10:0/15:1(11Z)/16:1(9Z)/23:1(11Z)) => 1-MLCL(0:0/16:0/16:0/16:0); enzyme: lipase Cldp1 (CENPK1137D_3078)
12. 1-MLCL(0:0/16:0/16:0/16:0) => 2-MLCL(16:0/16:0/16:0/0:0)
13. 2-MLCL(16:0/16:0/16:0/0:0) => 2-MLCL(16:0/16:0/16:0/0:0) (the change is not specified)
14. 2-MLCL(16:0/16:0/16:0/0:0) => CL(10:0/15:1(11Z)/16:1(9Z)/23:1(11Z)); enzyme: transacylase Taz1p (CENPK1137D_1833)

Proteins:
Glycerol-3-phosphate O-acyltransferase 2 (GPT2, P36148); Glycerol-3-phosphate O-acyltransferase 1 (SCT1, P32784); acyl-CoA:lyso-phospholipid acyltransferase (ALE1, Q08548); Probable 1-acyl-sn-glycerol-3-phosphate acyltransferase (SLC1, P33333); Lipase 4 (TGL4, P36165); Lysophosphatidic acid:oleoyl-CoA acyltransferase 1 (LOA1, Q06508); Lipase 5 (TGL5, Q12043); CDP-diacylglycerol--glycerol-3-phosphate 3-phosphatidyltransferase (PGS1, P25578); Phosphatidate cytidylyltransferase, mitochondrial (TAM41, P53230); Phosphatidylglycerophosphatase GEP4, mitochondrial (GEP4, P38812); Protein UPS1, mitochondrial (UPS1, Q05776); Mitochondrial distribution and morphology protein 34 (MDM34, P53083); Phosphatidate cytidylyltransferase (CDS1, P38221); Mitochondrial distribution and morphology protein 35 (MDM35, O60200); Maintenance of mitochondrial morphology protein 1 (MMM1, P41800); Mitochondrial distribution and morphology protein 10 (MDM10, P18409); Mitochondrial distribution and morphology protein 12 (MDM12, Q92328); Cardiolipin synthase (CMP-forming) (CRD1, Q07560); lipase Cldp1 (CENPK1137D_3078, N1P9W4); transacylase Taz1p (CENPK1137D_1833, N1NWI7)

Metabolites:
(2E)-Hexadecenoyl-CoA; 1-MLCL(0:0/16:0/16:0/16:0); 1-palmitoylglycerol 3-phosphate; 2-MLCL(16:0/16:0/16:0/0:0); CDP-DG(10:0/15:1(11Z)); CDP-DG(16:1(9Z)/23:1(11Z)); CL(10:0/15:1(11Z)/16:1(9Z)/23:1(11Z)); Coenzyme A; Cytidine monophosphate; Cytidine triphosphate; Glycerol 3-phosphate; Glycerone phosphate; Hydrogen Ion; NADP; NADPH; PA(10:0/15:1(11Z)); PG(16:0/16:0); PGP(16:0/16:0); Palmityl-CoA; Phosphate; Pyrophosphate; Water

References:
PMID 8196651, PMID 7961476, PMID 15210723, PMID 7476212, PMID 8789261, PMID 9169874, PMID 11544256, PMID 8196765, PMID 24374639, PMID 7608137, PMID 1332308, PMID 8972579, PMID 8203164

Pathway: Cardiolipin Biosynthesis CL(10:0/15:1(11Z)/16:1(9Z)/23:1(11Z)) (SMP0004153, PW004951)